Pp12_14_07_ (auz107/DS_Lab): Methionine Metabolism
Organism: Pseudomonas putida KT2440
16 reactions and 14 genes.

- Acetyl-CoA + L-Homoserine <=> O-Acetyl-L-homoserine + CoA in the cytoplasm. homoserine O-trans-acetylase (EC 2.3.1.31), encoded by PP_5097 and PP_5098.
- O-Acetyl-L-homoserine + Hydrogen sulfide <=> Acetate + H+ + L-Homocysteine in the cytoplasm. O-Acetyl-L-homoserine acetate-lyase (adding methanethiol), encoded by PP_2528.
- 5-Methyltetrahydrofolate + L-Homocysteine <=> H+ + L-Methionine + 5,6,7,8-Tetrahydrofolate in the cytoplasm. methionine synthase reversible, encoded by PP_2375.
- ATP + H2O + L-Methionine => S-Adenosyl-L-methionine + Phosphate + Diphosphate in the cytoplasm. methionine adenosyltransferase (EC 2.5.1.6), encoded by PP_4967.
- S-Adenosyl-L-methionine + DNA <=> S-Adenosyl-L-homocysteine + DNA 5-methylcytosine + H+ in the cytoplasm. DNA (cytosine-5-)-methyltransferase (EC 2.1.1.37), encoded by PP_3989.
- H2O + L-Methionine => 2-Oxobutanoate + Methanethiol + Ammonium in the cytoplasm. methionine g-lyase (EC 4.4.1.11), encoded by PP_1308.
- H2O + O-Succinyl-L-homoserine <=> 2-Oxobutanoate + H+ + Ammonium + Succinate in the cytoplasm. O-succinylhomoserine lyase (elimination), reversible (EC 2.5.1.48, 4.2.99.9, 4.3.1), encoded by PP_0659 or PP_4594.
- Hydrogen sulfide + O-Succinyl-L-homoserine <=> H+ + L-Homocysteine + Succinate in the cytoplasm. O-succinylhomoserine lyase (H2S) (EC 2.5.1.-, 2.5.1.48), encoded by PP_0659 or PP_4594.
- 5-Methyltetrahydropteroyltri-L-glutamate + L-Homocysteine <=> L-Methionine + Tetrahydropteroyltri-L-glutamate in the cytoplasm. 5-methyltetrahydropteroyltriglutamate-homocysteine S-methyltransferase, encoded by PP_2698.
- ATP + L-Methionine + tRNA(Met) => AMP + L-Methionyl-tRNA (Met) + Diphosphate in the cytoplasm. Methionyl-tRNA synthetase (EC 6.1.1.10), encoded by PP_1097.
- 10-Formyltetrahydrofolate + L-Methionyl-tRNA (Met) => N-Formylmethionyl-tRNA + H+ + 5,6,7,8-Tetrahydrofolate in the cytoplasm. Methionyl-tRNA formyltransferase (EC 2.1.2.9), encoded by PP_0067.
- ATP + H2O + Selenomethionine => Phosphate + Diphosphate + Se-Adenosylselenomethionine in the cytoplasm. selenomethionine adenosyltransferase (EC 2.5.1.6), encoded by PP_4967.
- 2-keto-4-methylthiobutyrate + L-Glutamate => 2-Oxoglutarate + L-Methionine in the cytoplasm. 2-keto-4-methylthiobutyrate transamination (EC 2.6.1.5, 2.6.1.57), encoded by PP_1972 or PP_3590.
- L-Cystathionine + H2O => 2-Oxobutanoate + L-Cysteine + Ammonium in the cytoplasm. cystathionine gamma-lyase, encoded by PP_0659 or PP_4594.
- L-Cysteine + O-Succinyl-L-homoserine => L-Cystathionine + H+ + Succinate in the cytoplasm. O-succinylhomoserine lyase (L-cysteine) (EC 2.5.1.48), encoded by PP_0659 or PP_4594.
- L-Cystathionine + H2O => L-Homocysteine + Ammonium + Pyruvate in the cytoplasm. cystathionine b-lyase (EC 4.4.1.8), no gene assigned.

Genes: PP_0659, PP_4594, PP_3989, PP_0067, PP_5097, PP_5098, PP_2528, PP_4967, PP_1308, PP_2375, PP_1097, PP_2698, PP_1972, PP_3590